Fructose and mannose metabolism in Thiobacillus denitrificans ATCC 25259
Subsystem of KBase model GCF_000012745.1, a genome-scale metabolic model of Thiobacillus denitrificans ATCC 25259. It holds 5 reactions and 5 genes.
The model file names no subsystems; reactions are grouped by the subsystem or pathway that their identifiers have in BiGG, VMH, KEGG or MetaCyc, so a group may be only a fragment of its pathway.

1. D-Fructose 1-phosphate D-glyceraldehyde-3-phosphate-lyase (rxn01870_c0), EC 4.1.2.13
   D-fructose-1-phosphate ⇌ Glycerone-phosphate + D-Glyceraldehyde  (cytosol)
   Genes: TBD_RS00825

2. GDP-L-fucose:NADP+ 4-oxidoreductase (3,5-epimerizing) (rxn03962_c0), EC 1.1.1.271
   NADP + GDP-L-fucose ⇌ NADPH + H+ + GDP-4-dehydro-D-rhamnose  (cytosol)
   Genes: TBD_RS08925

3. D-Mannose 6-phosphate 1,6-phosphomutase (rxn01329_c0), EC 5.4.2.8
   D-mannose-6-phosphate ⇌ D-Mannose1-phosphate  (cytosol)
   Genes: TBD_RS10735

4. GDP:D-mannose-1-phosphate guanylyltransferase (rxn00640_c0), EC 2.7.7.22
   GDP + D-Mannose1-phosphate ⇌ Phosphate + GDP-mannose  (cytosol)
   Genes: TBD_RS06220

5. GDP-mannose 4,6-hydro-lyase (GDP-4-dehydro-6-deoxy-D-mannose-forming) (rxn00642_c0), EC 4.2.1.47
   GDP-mannose → H2O + GDP-4-dehydro-D-rhamnose  (cytosol)
   Genes: TBD_RS08930

Genes: TBD_RS08930, TBD_RS00825, TBD_RS06220, TBD_RS08925, TBD_RS10735